Pentose phosphate pathway in an organism or community that the file does not name
Subsystem of SRR9220185.asm1 (Gibbons-Lab/2021_microbiome_course_data), a genome-scale metabolic model of an organism or community that the file does not name. It holds 14 reactions and 18 genes.
The model file names no subsystems; reactions are grouped by the subsystem or pathway that their identifiers have in BiGG, VMH, KEGG or MetaCyc, so a group may be only a fragment of its pathway.

reaction | equation | compartment | EC | gene rule | PMID
EDA: 2-dehydro-3-deoxy-phosphogluconate aldolase | 2-Dehydro-3-deoxy-D-gluconate 6-phosphate -> Glyceraldehyde 3-phosphate + Pyruvate | cytosol | 4.1.2.14, 4.1.2.55 | k141_10_53 or k141_36_27 | -
TKT1: Transketolase | Alpha-D-Ribose 5-phosphate + D-Xylulose 5-phosphate <-> Glyceraldehyde 3-phosphate + Sedoheptulose 7-phosphate | cytosol | 2.2.1.1 | k141_20_51 | -
TKT2: Transketolase | D-Erythrose 4-phosphate + D-Xylulose 5-phosphate <-> D-Fructose 6-phosphate + Glyceraldehyde 3-phosphate | cytosol | 2.2.1.1 | k141_20_51 | -
PFK_3: Phosphofructokinase (s7p) | ATP + Sedoheptulose 7-phosphate -> ADP + H+ + Sedoheptulose 1,7-bisphosphate | cytosol | 2.7.1.11 | k141_13_2 | -
FBA3: Sedoheptulose 1,7-bisphosphate D-glyceraldehyde-3-phosphate-lyase | Sedoheptulose 1,7-bisphosphate <-> Dihydroxyacetone phosphate + D-Erythrose 4-phosphate | cytosol | 4.1.2.13 | k141_191_20 or k141_22_6 or k141_6_28 | -
SBP: Sedoheptulose-bisphosphatase | H2O + Sedoheptulose 1,7-bisphosphate -> Phosphate + Sedoheptulose 7-phosphate | cytosol | 3.1.3.11, 3.1.3.37 | k141_186_55 | -
G6PDH2r: Glucose 6-phosphate dehydrogenase | D-Glucose 6-phosphate + NADP+ <-> 6-phospho-D-glucono-1,5-lactone + H+ + NADPH | cytosol | 1.1.1.363, 1.1.1.49 | k141_178_2 | -
PGL: 6-phosphogluconolactonase | 6-phospho-D-glucono-1,5-lactone + H2O -> 6-Phospho-D-gluconate + H+ | cytosol | 3.1.1.31 | k141_168_66 or k141_178_2 or k141_98_22 | -
GND: Phosphogluconate dehydrogenase | 6-Phospho-D-gluconate + NADP+ -> CO2 + NADPH + D-Ribulose 5-phosphate | cytosol | 1.1.1.351, 1.1.1.44 | k141_119_4 | -
RPE: Ribulose 5-phosphate 3-epimerase | D-Ribulose 5-phosphate <-> D-Xylulose 5-phosphate | cytosol | 5.1.3.1 | k141_157_7 or k141_2_11 or k141_2_23 | -
RPI: Ribose-5-phosphate isomerase | Alpha-D-Ribose 5-phosphate <-> D-Ribulose 5-phosphate | cytosol | 5.3.1.6 | k141_6_18 | -
G6PI: Glucose 6 phosphate isomerase | D-Glucose 6-phosphate <-> Beta D glucose 6 phosphate | cytosol | 5.1.3.15, 5.3.1.9 | k141_166_1 | -
G6PBDH: Beta-D-Glucose-6-phosphate NADP+ 1-oxoreductase | Beta D glucose 6 phosphate + NADP+ -> 6-phospho-D-glucono-1,5-lactone + H+ + NADPH | cytosol | 1.1.1.363, 1.1.1.49 | k141_178_2 | -
PPM2_2 | 2-deoxy-alpha-D-ribose 1-phosphate -> 2-Deoxy-D-ribose 5-phosphate + 2 H+ | cytosol | - | k141_6_13 | -